BiGGr 562_12827: Cysteine Metabolism
Organism: Escherichia coli (genome 562.12827)
12 reactions and 20 genes.
The model file names no subsystems; reactions are grouped by the subsystem or pathway that their identifiers have in BiGG, VMH, KEGG or MetaCyc, so a group may be only a fragment of its pathway.

1. Sulfate adenyltransferase, EC 2.7.7.4
   ATP(4-) + GTP(4-) + H2O + sulfate -> 5'-adenylyl sulfate(2-) + GDP(3-) + phosphate + diphosphate(3-)  (cytosol)
   Genes: PFIMIHLI_02712 and PFIMIHLI_02711

2. adenylyl-sulfate kinase, EC 2.7.1.25
   5'-adenylyl sulfate(2-) + ATP(4-) -> ADP(3-) + hydron + 3'-phosphonato-5'-adenylyl sulfate(4-)  (cytosol)
   Genes: PFIMIHLI_02710

3. sulfite reductase (NADPH2), EC 1.8.1.2
   5 hydron + 3 NADPH(4-) + sulfite -> 3 H2O + hydrogen sulfide + 3 NADP(3-)  (cytosol)
   Genes: PFIMIHLI_02724 and PFIMIHLI_02723

4. cysteine synthase, EC 2.5.1.47, 2.5.1.65
   O-acetyl-L-serine + hydrogen sulfide -> acetate + L-cysteine zwitterion + hydron  (cytosol)
   Genes: PFIMIHLI_02392 or PFIMIHLI_02385

5. Cysteine Desulfhydrase, EC 4.4.1.1, 4.4.1.28, 4.4.1.8
   L-cysteine zwitterion + H2O -> hydrogen sulfide + ammonium + pyruvate  (cytosol)
   Genes: PFIMIHLI_02964 or PFIMIHLI_03668

6. cysteine transaminase irreversible, EC 2.6.1.1, 2.6.1.3
   2-oxoglutarate(2-) + L-cysteine zwitterion -> L-glutamate(1-) + 3-mercaptopyruvate  (cytosol)
   Genes: PFIMIHLI_00827

7. 3-mercaptopyruvate sulfurtransferase, EC 2.8.1.2
   hydrogen cyanide + 3-mercaptopyruvate -> hydron + pyruvate + thiocyanate  (cytosol)
   Genes: PFIMIHLI_02486

8. L-cysteine sulfinic acid desulfurase, EC 4.1.1.12, 4.4.1.1
   3-sulfinato-L-alaninate(2-) + 2 hydron -> L-alanine + sulfur dioxide  (cytosol)
   Genes: PFIMIHLI_02770 or PFIMIHLI_01648

9. serine O-acetyltransferase, EC 2.3.1.30
   acetyl-CoA(4-) + L-serine <-> O-acetyl-L-serine + coenzyme A(4-)  (cytosol)
   Genes: PFIMIHLI_03566

10. 3',5'-bisphosphate nucleotidase, EC 3.1.3.7, 3.1.3.97
   H2O + adenosine 3',5'-bismonophosphate(4-) -> adenosine 5'-monophosphate(2-) + phosphate  (cytosol)
   Genes: PFIMIHLI_04187

11. alanyl aminopeptidase (cys-gly), EC 3.4.11.1, 3.4.11.2, 3.4.11.23
   L-cysteinylglycine zwitterion + H2O -> L-cysteine zwitterion + glycine  (cytosol)
   Genes: PFIMIHLI_00831 or PFIMIHLI_04228 or PFIMIHLI_02488 or PFIMIHLI_00237

12. D-cysteine desulfhydrase, EC 4.4.1.15
   D-cysteine zwitterion + H2O -> hydrogen sulfide + ammonium + pyruvate  (cytosol)
   Genes: PFIMIHLI_01887